One subsystem of gapseq_com (YunliEricHsieh/IMIC), a genome-scale metabolic model of an organism or community that the file does not name: 6 reactions and 8 genes.
The model file names no subsystems; reactions are grouped by the subsystem or pathway that their identifiers have in BiGG, VMH, KEGG or MetaCyc, so a group may be only a fragment of its pathway.

1. 3-oxoadipate:NAD+ oxidoreductase
   H+-c0 + NADH-c0 + Maleylacetate-c0 => 3-Oxoadipate-c0 + NAD-c0  (c 8)
   Genes: HLX50_19445

2. vanillin:NAD oxidoreductase
   Vanillin-c0 + NAD-c0 + H2O-c0 => 2 H+-c0 + NADH-c0 + Vanillate-c0  (c 8)
   Genes: HLX50_10095

3. maleylacetate reductase
   H+-c0 + NADH-c0 + 5-Methylmaleylacetate-c0 => 2-Methyl-3-oxoadipate-c0 + NAD-c0  (c 8)
   Genes: HLX50_20120

4. Vanillin: NAD oxidoreductase (34dhbald)
   Protocatechualdehyde-c0 + NAD-c0 + H2O-c0 => H+-c0 + NADH-c0 + Protocatechuate-c0  (c 8)
   Genes: HLX50_09775 or HLX50_10420 or HLX50_18945 or HLX50_19225

5. Vanillin: NAD oxidoreductase (34dhbald)
   H+-c0 + NADH-c0 + Protocatechuate-c0 => Protocatechualdehyde-c0 + NAD-c0 + H2O-c0  (c 8)
   Genes: HLX50_08055

6. 3-oxoadipate:NADP+ oxidoreductase
   H+-c0 + Maleylacetate-c0 + NADPH-c0 => NADP-c0 + 3-Oxoadipate-c0  (c 8)

Subsystem: pinoresinol degradation